One subsystem of Model Exported from COBRA Toolbox (emilpaulitz/PCM), a genome-scale metabolic model of an organism or community that the file does not name: 5926 reactions and 125 genes (part 221 of 223).

reaction | equation | compartment | EC | gene rule | PMID
photosystem II | 2 H2O, water [chloroplast] + 4 H+, proton [chloroplast] + 4 Photon [chloroplast] + 2 Plastoquinone-9 [chloroplast] + 0.00847227 prot_G00024 [chloroplast] + 0.00585607 prot_G00137 [chloroplast] + 0.00852701 prot_G00232 [chloroplast] + 0.0043989 prot_G00284 [chloroplast] + 0.00411388 prot_G00503 [chloroplast] + 0.00354605 prot_G00579 [chloroplast] + 0.00334461 prot_G00816 [chloroplast] + 0.00721216 prot_G01079 [chloroplast] + 0.0106338 prot_G01365 [chloroplast] + 0.0170967 prot_G01639 [chloroplast] + 0.0033811 prot_G01722 [chloroplast] + 0.0118793 prot_G01726 [chloroplast] + 0.014829 prot_G01779 [chloroplast] + 0.0144323 prot_P56761 [chloroplast] + 0.00342562 prot_P56779 [chloroplast] + 0.00150243 prot_P56781 [chloroplast] + 0.0025454 prot_P56782 [chloroplast] + 0.00239724 prot_P56790 [chloroplast] + 0.00163125 prot_P60129 [chloroplast] + 0.00139477 prot_P61839 [chloroplast] + 0.00161446 prot_P62095 [chloroplast] + 0.00152104 prot_P62100 [chloroplast] + 0.00138054 prot_P62109 [chloroplast] + 0.00172321 prot_P62113 [chloroplast] => O2, oxygen [chloroplast] + 4 H+, proton [thylakoidLumen] + 2 Plastoquinol-9 [chloroplast] | several | 1.10.3.9 | ATTanz_1_CG10040 and ATTanz_1_CG10430 and ATTanz_1_CG10930 and ATTanz_1_CG11460 and ATTanz_1_1G15490 and ATTanz_1_1G42390 and ATTanz_1_1G59910 and ATTanz_1_1G70640 and ATTanz_1_2G14190 and ATTanz_1_2G29960 and ATTanz_1_3G30260 and ATTanz_1_4G28350 and ATTanz_1_5G66040 and AtCg00070 and AtCg00080 and AtCg00220 and AtCg00270 and AtCg00300 and AtCg00550 and AtCg00560 and AtCg00570 and AtCg00580 and AtCg00690 and AtCg00700 | -
photosystem II | 2 H2O, water [chloroplast] + 4 H+, proton [chloroplast] + 4 Photon [chloroplast] + 2 Plastoquinone-9 [chloroplast] + 0.00847227 prot_G00024 [chloroplast] + 0.00585607 prot_G00137 [chloroplast] + 0.00852701 prot_G00232 [chloroplast] + 0.0043989 prot_G00284 [chloroplast] + 0.00411388 prot_G00503 [chloroplast] + 0.00354605 prot_G00579 [chloroplast] + 0.00334461 prot_G00816 [chloroplast] + 0.00721216 prot_G01079 [chloroplast] + 0.0106338 prot_G01365 [chloroplast] + 0.0162694 prot_G01576 [chloroplast] + 0.0106965 prot_G01588 [chloroplast] + 0.0266649 prot_G01619 [chloroplast] + 0.0033811 prot_G01664 [chloroplast] + 0.0144323 prot_P56761 [chloroplast] + 0.00342562 prot_P56779 [chloroplast] + 0.00150243 prot_P56781 [chloroplast] + 0.0025454 prot_P56782 [chloroplast] + 0.00239724 prot_P56790 [chloroplast] + 0.00163125 prot_P60129 [chloroplast] + 0.00139477 prot_P61839 [chloroplast] + 0.00161446 prot_P62095 [chloroplast] + 0.00152104 prot_P62100 [chloroplast] + 0.00138054 prot_P62109 [chloroplast] + 0.00172321 prot_P62113 [chloroplast] => O2, oxygen [chloroplast] + 4 H+, proton [thylakoidLumen] + 2 Plastoquinol-9 [chloroplast] | several | 1.10.3.9 | ATTanz_1_CG10360 and ATTanz_1_CG10500 and ATTanz_1_CG10730 and ATTanz_1_CG11260 and ATTanz_1_1G15490 and ATTanz_1_1G42390 and ATTanz_1_1G59910 and ATTanz_1_1G70640 and ATTanz_1_2G14190 and ATTanz_1_2G29960 and ATTanz_1_3G30260 and ATTanz_1_4G28350 and ATTanz_1_5G66040 and AtCg00070 and AtCg00080 and AtCg00220 and AtCg00270 and AtCg00300 and AtCg00550 and AtCg00560 and AtCg00570 and AtCg00580 and AtCg00690 and AtCg00700 | -
photosystem II | 2 H2O, water [chloroplast] + 4 H+, proton [chloroplast] + 4 Photon [chloroplast] + 2 Plastoquinone-9 [chloroplast] + 0.00847227 prot_G00024 [chloroplast] + 0.00585607 prot_G00137 [chloroplast] + 0.00852701 prot_G00232 [chloroplast] + 0.0043989 prot_G00284 [chloroplast] + 0.00411388 prot_G00503 [chloroplast] + 0.00354605 prot_G00579 [chloroplast] + 0.00334461 prot_G00816 [chloroplast] + 0.00721216 prot_G01079 [chloroplast] + 0.0106338 prot_G01365 [chloroplast] + 0.0170967 prot_G01601 [chloroplast] + 0.0033811 prot_G01636 [chloroplast] + 0.0266649 prot_G01696 [chloroplast] + 0.0118793 prot_G01706 [chloroplast] + 0.0144323 prot_P56761 [chloroplast] + 0.00342562 prot_P56779 [chloroplast] + 0.00150243 prot_P56781 [chloroplast] + 0.0025454 prot_P56782 [chloroplast] + 0.00239724 prot_P56790 [chloroplast] + 0.00163125 prot_P60129 [chloroplast] + 0.00139477 prot_P61839 [chloroplast] + 0.00161446 prot_P62095 [chloroplast] + 0.00152104 prot_P62100 [chloroplast] + 0.00138054 prot_P62109 [chloroplast] + 0.00172321 prot_P62113 [chloroplast] => O2, oxygen [chloroplast] + 4 H+, proton [thylakoidLumen] + 2 Plastoquinol-9 [chloroplast] | several | 1.10.3.9 | ATTanz_1_CG10190 and ATTanz_1_CG10590 and ATTanz_1_CG11030 and ATTanz_1_CG11040 and ATTanz_1_1G15490 and ATTanz_1_1G42390 and ATTanz_1_1G59910 and ATTanz_1_1G70640 and ATTanz_1_2G14190 and ATTanz_1_2G29960 and ATTanz_1_3G30260 and ATTanz_1_4G28350 and ATTanz_1_5G66040 and AtCg00070 and AtCg00080 and AtCg00220 and AtCg00270 and AtCg00300 and AtCg00550 and AtCg00560 and AtCg00570 and AtCg00580 and AtCg00690 and AtCg00700 | -
photosystem II | 2 H2O, water [chloroplast] + 4 H+, proton [chloroplast] + 4 Photon [chloroplast] + 2 Plastoquinone-9 [chloroplast] + 0.00847227 prot_G00024 [chloroplast] + 0.00585607 prot_G00137 [chloroplast] + 0.00852701 prot_G00232 [chloroplast] + 0.0043989 prot_G00284 [chloroplast] + 0.00411388 prot_G00503 [chloroplast] + 0.00354605 prot_G00579 [chloroplast] + 0.00334461 prot_G00816 [chloroplast] + 0.00721216 prot_G01079 [chloroplast] + 0.0106338 prot_G01365 [chloroplast] + 0.0033811 prot_G01636 [chloroplast] + 0.0170967 prot_G01731 [chloroplast] + 0.0118793 prot_G01761 [chloroplast] + 0.014829 prot_G01779 [chloroplast] + 0.0144323 prot_P56761 [chloroplast] + 0.00342562 prot_P56779 [chloroplast] + 0.00150243 prot_P56781 [chloroplast] + 0.0025454 prot_P56782 [chloroplast] + 0.00239724 prot_P56790 [chloroplast] + 0.00163125 prot_P60129 [chloroplast] + 0.00139477 prot_P61839 [chloroplast] + 0.00161446 prot_P62095 [chloroplast] + 0.00152104 prot_P62100 [chloroplast] + 0.00138054 prot_P62109 [chloroplast] + 0.00172321 prot_P62113 [chloroplast] => O2, oxygen [chloroplast] + 4 H+, proton [thylakoidLumen] + 2 Plastoquinol-9 [chloroplast] | several | 1.10.3.9 | ATTanz_1_CG10430 and ATTanz_1_CG11040 and ATTanz_1_CG11450 and ATTanz_1_CG12230 and ATTanz_1_1G15490 and ATTanz_1_1G42390 and ATTanz_1_1G59910 and ATTanz_1_1G70640 and ATTanz_1_2G14190 and ATTanz_1_2G29960 and ATTanz_1_3G30260 and ATTanz_1_4G28350 and ATTanz_1_5G66040 and AtCg00070 and AtCg00080 and AtCg00220 and AtCg00270 and AtCg00300 and AtCg00550 and AtCg00560 and AtCg00570 and AtCg00580 and AtCg00690 and AtCg00700 | -
photosystem II | 2 H2O, water [chloroplast] + 4 H+, proton [chloroplast] + 4 Photon [chloroplast] + 2 Plastoquinone-9 [chloroplast] + 0.00847227 prot_G00024 [chloroplast] + 0.00585607 prot_G00137 [chloroplast] + 0.00852701 prot_G00232 [chloroplast] + 0.0043989 prot_G00284 [chloroplast] + 0.00411388 prot_G00503 [chloroplast] + 0.00354605 prot_G00579 [chloroplast] + 0.00334461 prot_G00816 [chloroplast] + 0.00721216 prot_G01079 [chloroplast] + 0.0106338 prot_G01365 [chloroplast] + 0.0118793 prot_G01575 [chloroplast] + 0.0170967 prot_G01717 [chloroplast] + 0.0033811 prot_G01740 [chloroplast] + 0.014829 prot_G01779 [chloroplast] + 0.0144323 prot_P56761 [chloroplast] + 0.00342562 prot_P56779 [chloroplast] + 0.00150243 prot_P56781 [chloroplast] + 0.0025454 prot_P56782 [chloroplast] + 0.00239724 prot_P56790 [chloroplast] + 0.00163125 prot_P60129 [chloroplast] + 0.00139477 prot_P61839 [chloroplast] + 0.00161446 prot_P62095 [chloroplast] + 0.00152104 prot_P62100 [chloroplast] + 0.00138054 prot_P62109 [chloroplast] + 0.00172321 prot_P62113 [chloroplast] => O2, oxygen [chloroplast] + 4 H+, proton [thylakoidLumen] + 2 Plastoquinol-9 [chloroplast] | several | 1.10.3.9 | ATTanz_1_CG10110 and ATTanz_1_CG10430 and ATTanz_1_CG11150 and ATTanz_1_CG11160 and ATTanz_1_1G15490 and ATTanz_1_1G42390 and ATTanz_1_1G59910 and ATTanz_1_1G70640 and ATTanz_1_2G14190 and ATTanz_1_2G29960 and ATTanz_1_3G30260 and ATTanz_1_4G28350 and ATTanz_1_5G66040 and AtCg00070 and AtCg00080 and AtCg00220 and AtCg00270 and AtCg00300 and AtCg00550 and AtCg00560 and AtCg00570 and AtCg00580 and AtCg00690 and AtCg00700 | -
photosystem II | 2 H2O, water [chloroplast] + 4 H+, proton [chloroplast] + 4 Photon [chloroplast] + 2 Plastoquinone-9 [chloroplast] + 0.00847227 prot_G00024 [chloroplast] + 0.00585607 prot_G00137 [chloroplast] + 0.00852701 prot_G00232 [chloroplast] + 0.0043989 prot_G00284 [chloroplast] + 0.00411388 prot_G00503 [chloroplast] + 0.00354605 prot_G00579 [chloroplast] + 0.00334461 prot_G00816 [chloroplast] + 0.00721216 prot_G01079 [chloroplast] + 0.0106338 prot_G01365 [chloroplast] + 0.0266649 prot_G01619 [chloroplast] + 0.0170967 prot_G01717 [chloroplast] + 0.0118793 prot_G01726 [chloroplast] + 0.0033811 prot_G01740 [chloroplast] + 0.0144323 prot_P56761 [chloroplast] + 0.00342562 prot_P56779 [chloroplast] + 0.00150243 prot_P56781 [chloroplast] + 0.0025454 prot_P56782 [chloroplast] + 0.00239724 prot_P56790 [chloroplast] + 0.00163125 prot_P60129 [chloroplast] + 0.00139477 prot_P61839 [chloroplast] + 0.00161446 prot_P62095 [chloroplast] + 0.00152104 prot_P62100 [chloroplast] + 0.00138054 prot_P62109 [chloroplast] + 0.00172321 prot_P62113 [chloroplast] => O2, oxygen [chloroplast] + 4 H+, proton [thylakoidLumen] + 2 Plastoquinol-9 [chloroplast] | several | 1.10.3.9 | ATTanz_1_CG10040 and ATTanz_1_CG10500 and ATTanz_1_CG11150 and ATTanz_1_CG11160 and ATTanz_1_1G15490 and ATTanz_1_1G42390 and ATTanz_1_1G59910 and ATTanz_1_1G70640 and ATTanz_1_2G14190 and ATTanz_1_2G29960 and ATTanz_1_3G30260 and ATTanz_1_4G28350 and ATTanz_1_5G66040 and AtCg00070 and AtCg00080 and AtCg00220 and AtCg00270 and AtCg00300 and AtCg00550 and AtCg00560 and AtCg00570 and AtCg00580 and AtCg00690 and AtCg00700 | -
photosystem II | 2 H2O, water [chloroplast] + 4 H+, proton [chloroplast] + 4 Photon [chloroplast] + 2 Plastoquinone-9 [chloroplast] + 0.00847227 prot_G00024 [chloroplast] + 0.00585607 prot_G00137 [chloroplast] + 0.00852701 prot_G00232 [chloroplast] + 0.0043989 prot_G00284 [chloroplast] + 0.00411388 prot_G00503 [chloroplast] + 0.00354605 prot_G00579 [chloroplast] + 0.00334461 prot_G00816 [chloroplast] + 0.00721216 prot_G01079 [chloroplast] + 0.0106338 prot_G01365 [chloroplast] + 0.0162694 prot_G01576 [chloroplast] + 0.0106965 prot_G01588 [chloroplast] + 0.0266649 prot_G01696 [chloroplast] + 0.0033811 prot_G01740 [chloroplast] + 0.0144323 prot_P56761 [chloroplast] + 0.00342562 prot_P56779 [chloroplast] + 0.00150243 prot_P56781 [chloroplast] + 0.0025454 prot_P56782 [chloroplast] + 0.00239724 prot_P56790 [chloroplast] + 0.00163125 prot_P60129 [chloroplast] + 0.00139477 prot_P61839 [chloroplast] + 0.00161446 prot_P62095 [chloroplast] + 0.00152104 prot_P62100 [chloroplast] + 0.00138054 prot_P62109 [chloroplast] + 0.00172321 prot_P62113 [chloroplast] => O2, oxygen [chloroplast] + 4 H+, proton [thylakoidLumen] + 2 Plastoquinol-9 [chloroplast] | several | 1.10.3.9 | ATTanz_1_CG10360 and ATTanz_1_CG10590 and ATTanz_1_CG10730 and ATTanz_1_CG11160 and ATTanz_1_1G15490 and ATTanz_1_1G42390 and ATTanz_1_1G59910 and ATTanz_1_1G70640 and ATTanz_1_2G14190 and ATTanz_1_2G29960 and ATTanz_1_3G30260 and ATTanz_1_4G28350 and ATTanz_1_5G66040 and AtCg00070 and AtCg00080 and AtCg00220 and AtCg00270 and AtCg00300 and AtCg00550 and AtCg00560 and AtCg00570 and AtCg00580 and AtCg00690 and AtCg00700 | -
photosystem II | 2 H2O, water [chloroplast] + 4 H+, proton [chloroplast] + 4 Photon [chloroplast] + 2 Plastoquinone-9 [chloroplast] + 0.00847227 prot_G00024 [chloroplast] + 0.00585607 prot_G00137 [chloroplast] + 0.00852701 prot_G00232 [chloroplast] + 0.0043989 prot_G00284 [chloroplast] + 0.00411388 prot_G00503 [chloroplast] + 0.00354605 prot_G00579 [chloroplast] + 0.00334461 prot_G00816 [chloroplast] + 0.00721216 prot_G01079 [chloroplast] + 0.0106338 prot_G01365 [chloroplast] + 0.0118793 prot_G01575 [chloroplast] + 0.0033811 prot_G01636 [chloroplast] + 0.0266649 prot_G01698 [chloroplast] + 0.0170967 prot_G01717 [chloroplast] + 0.0144323 prot_P56761 [chloroplast] + 0.00342562 prot_P56779 [chloroplast] + 0.00150243 prot_P56781 [chloroplast] + 0.0025454 prot_P56782 [chloroplast] + 0.00239724 prot_P56790 [chloroplast] + 0.00163125 prot_P60129 [chloroplast] + 0.00139477 prot_P61839 [chloroplast] + 0.00161446 prot_P62095 [chloroplast] + 0.00152104 prot_P62100 [chloroplast] + 0.00138054 prot_P62109 [chloroplast] + 0.00172321 prot_P62113 [chloroplast] => O2, oxygen [chloroplast] + 4 H+, proton [thylakoidLumen] + 2 Plastoquinol-9 [chloroplast] | several | 1.10.3.9 | ATTanz_1_CG10110 and ATTanz_1_CG10540 and ATTanz_1_CG11040 and ATTanz_1_CG11150 and ATTanz_1_1G15490 and ATTanz_1_1G42390 and ATTanz_1_1G59910 and ATTanz_1_1G70640 and ATTanz_1_2G14190 and ATTanz_1_2G29960 and ATTanz_1_3G30260 and ATTanz_1_4G28350 and ATTanz_1_5G66040 and AtCg00070 and AtCg00080 and AtCg00220 and AtCg00270 and AtCg00300 and AtCg00550 and AtCg00560 and AtCg00570 and AtCg00580 and AtCg00690 and AtCg00700 | -
photosystem II | 2 H2O, water [chloroplast] + 4 H+, proton [chloroplast] + 4 Photon [chloroplast] + 2 Plastoquinone-9 [chloroplast] + 0.00847227 prot_G00024 [chloroplast] + 0.00585607 prot_G00137 [chloroplast] + 0.00852701 prot_G00232 [chloroplast] + 0.0043989 prot_G00284 [chloroplast] + 0.00411388 prot_G00503 [chloroplast] + 0.00354605 prot_G00579 [chloroplast] + 0.00334461 prot_G00816 [chloroplast] + 0.00721216 prot_G01079 [chloroplast] + 0.0106338 prot_G01365 [chloroplast] + 0.0118793 prot_G01575 [chloroplast] + 0.0170967 prot_G01601 [chloroplast] + 0.0266649 prot_G01698 [chloroplast] + 0.0033811 prot_G01740 [chloroplast] + 0.0144323 prot_P56761 [chloroplast] + 0.00342562 prot_P56779 [chloroplast] + 0.00150243 prot_P56781 [chloroplast] + 0.0025454 prot_P56782 [chloroplast] + 0.00239724 prot_P56790 [chloroplast] + 0.00163125 prot_P60129 [chloroplast] + 0.00139477 prot_P61839 [chloroplast] + 0.00161446 prot_P62095 [chloroplast] + 0.00152104 prot_P62100 [chloroplast] + 0.00138054 prot_P62109 [chloroplast] + 0.00172321 prot_P62113 [chloroplast] => O2, oxygen [chloroplast] + 4 H+, proton [thylakoidLumen] + 2 Plastoquinol-9 [chloroplast] | several | 1.10.3.9 | ATTanz_1_CG10110 and ATTanz_1_CG10540 and ATTanz_1_CG11030 and ATTanz_1_CG11160 and ATTanz_1_1G15490 and ATTanz_1_1G42390 and ATTanz_1_1G59910 and ATTanz_1_1G70640 and ATTanz_1_2G14190 and ATTanz_1_2G29960 and ATTanz_1_3G30260 and ATTanz_1_4G28350 and ATTanz_1_5G66040 and AtCg00070 and AtCg00080 and AtCg00220 and AtCg00270 and AtCg00300 and AtCg00550 and AtCg00560 and AtCg00570 and AtCg00580 and AtCg00690 and AtCg00700 | -
photosystem II | 2 H2O, water [chloroplast] + 4 H+, proton [chloroplast] + 4 Photon [chloroplast] + 2 Plastoquinone-9 [chloroplast] + 0.00847227 prot_G00024 [chloroplast] + 0.00585607 prot_G00137 [chloroplast] + 0.00852701 prot_G00232 [chloroplast] + 0.0043989 prot_G00284 [chloroplast] + 0.00411388 prot_G00503 [chloroplast] + 0.00354605 prot_G00579 [chloroplast] + 0.00334461 prot_G00816 [chloroplast] + 0.00721216 prot_G01079 [chloroplast] + 0.0106338 prot_G01365 [chloroplast] + 0.0033811 prot_G01568 [chloroplast] + 0.0118793 prot_G01575 [chloroplast] + 0.0170967 prot_G01673 [chloroplast] + 0.0266649 prot_G01698 [chloroplast] + 0.0144323 prot_P56761 [chloroplast] + 0.00342562 prot_P56779 [chloroplast] + 0.00150243 prot_P56781 [chloroplast] + 0.0025454 prot_P56782 [chloroplast] + 0.00239724 prot_P56790 [chloroplast] + 0.00163125 prot_P60129 [chloroplast] + 0.00139477 prot_P61839 [chloroplast] + 0.00161446 prot_P62095 [chloroplast] + 0.00152104 prot_P62100 [chloroplast] + 0.00138054 prot_P62109 [chloroplast] + 0.00172321 prot_P62113 [chloroplast] => O2, oxygen [chloroplast] + 4 H+, proton [thylakoidLumen] + 2 Plastoquinol-9 [chloroplast] | several | 1.10.3.9 | ATTanz_1_CG10110 and ATTanz_1_CG10540 and ATTanz_1_CG10940 and ATTanz_1_CG11250 and ATTanz_1_1G15490 and ATTanz_1_1G42390 and ATTanz_1_1G59910 and ATTanz_1_1G70640 and ATTanz_1_2G14190 and ATTanz_1_2G29960 and ATTanz_1_3G30260 and ATTanz_1_4G28350 and ATTanz_1_5G66040 and AtCg00070 and AtCg00080 and AtCg00220 and AtCg00270 and AtCg00300 and AtCg00550 and AtCg00560 and AtCg00570 and AtCg00580 and AtCg00690 and AtCg00700 | -
photosystem II | 2 H2O, water [chloroplast] + 4 H+, proton [chloroplast] + 4 Photon [chloroplast] + 2 Plastoquinone-9 [chloroplast] + 0.00847227 prot_G00024 [chloroplast] + 0.00585607 prot_G00137 [chloroplast] + 0.00852701 prot_G00232 [chloroplast] + 0.0043989 prot_G00284 [chloroplast] + 0.00411388 prot_G00503 [chloroplast] + 0.00354605 prot_G00579 [chloroplast] + 0.00334461 prot_G00816 [chloroplast] + 0.00721216 prot_G01079 [chloroplast] + 0.0106338 prot_G01365 [chloroplast] + 0.0118793 prot_G01575 [chloroplast] + 0.0170967 prot_G01639 [chloroplast] + 0.0033811 prot_G01664 [chloroplast] + 0.0266649 prot_G01698 [chloroplast] + 0.0144323 prot_P56761 [chloroplast] + 0.00342562 prot_P56779 [chloroplast] + 0.00150243 prot_P56781 [chloroplast] + 0.0025454 prot_P56782 [chloroplast] + 0.00239724 prot_P56790 [chloroplast] + 0.00163125 prot_P60129 [chloroplast] + 0.00139477 prot_P61839 [chloroplast] + 0.00161446 prot_P62095 [chloroplast] + 0.00152104 prot_P62100 [chloroplast] + 0.00138054 prot_P62109 [chloroplast] + 0.00172321 prot_P62113 [chloroplast] => O2, oxygen [chloroplast] + 4 H+, proton [thylakoidLumen] + 2 Plastoquinol-9 [chloroplast] | several | 1.10.3.9 | ATTanz_1_CG10110 and ATTanz_1_CG10540 and ATTanz_1_CG10930 and ATTanz_1_CG11260 and ATTanz_1_1G15490 and ATTanz_1_1G42390 and ATTanz_1_1G59910 and ATTanz_1_1G70640 and ATTanz_1_2G14190 and ATTanz_1_2G29960 and ATTanz_1_3G30260 and ATTanz_1_4G28350 and ATTanz_1_5G66040 and AtCg00070 and AtCg00080 and AtCg00220 and AtCg00270 and AtCg00300 and AtCg00550 and AtCg00560 and AtCg00570 and AtCg00580 and AtCg00690 and AtCg00700 | -
photosystem II | 2 H2O, water [chloroplast] + 4 H+, proton [chloroplast] + 4 Photon [chloroplast] + 2 Plastoquinone-9 [chloroplast] + 0.00847227 prot_G00024 [chloroplast] + 0.00585607 prot_G00137 [chloroplast] + 0.00852701 prot_G00232 [chloroplast] + 0.0043989 prot_G00284 [chloroplast] + 0.00411388 prot_G00503 [chloroplast] + 0.00354605 prot_G00579 [chloroplast] + 0.00334461 prot_G00816 [chloroplast] + 0.00721216 prot_G01079 [chloroplast] + 0.0106338 prot_G01365 [chloroplast] + 0.0118793 prot_G01575 [chloroplast] + 0.0162694 prot_G01576 [chloroplast] + 0.0266649 prot_G01698 [chloroplast] + 0.0033811 prot_G01722 [chloroplast] + 0.0144323 prot_P56761 [chloroplast] + 0.00342562 prot_P56779 [chloroplast] + 0.00150243 prot_P56781 [chloroplast] + 0.0025454 prot_P56782 [chloroplast] + 0.00239724 prot_P56790 [chloroplast] + 0.00163125 prot_P60129 [chloroplast] + 0.00139477 prot_P61839 [chloroplast] + 0.00161446 prot_P62095 [chloroplast] + 0.00152104 prot_P62100 [chloroplast] + 0.00138054 prot_P62109 [chloroplast] + 0.00172321 prot_P62113 [chloroplast] => O2, oxygen [chloroplast] + 4 H+, proton [thylakoidLumen] + 2 Plastoquinol-9 [chloroplast] | several | 1.10.3.9 | ATTanz_1_CG10110 and ATTanz_1_CG10540 and ATTanz_1_CG10730 and ATTanz_1_CG11460 and ATTanz_1_1G15490 and ATTanz_1_1G42390 and ATTanz_1_1G59910 and ATTanz_1_1G70640 and ATTanz_1_2G14190 and ATTanz_1_2G29960 and ATTanz_1_3G30260 and ATTanz_1_4G28350 and ATTanz_1_5G66040 and AtCg00070 and AtCg00080 and AtCg00220 and AtCg00270 and AtCg00300 and AtCg00550 and AtCg00560 and AtCg00570 and AtCg00580 and AtCg00690 and AtCg00700 | -
photosystem II | 2 H2O, water [chloroplast] + 4 H+, proton [chloroplast] + 4 Photon [chloroplast] + 2 Plastoquinone-9 [chloroplast] + 0.00847227 prot_G00024 [chloroplast] + 0.00585607 prot_G00137 [chloroplast] + 0.00852701 prot_G00232 [chloroplast] + 0.0043989 prot_G00284 [chloroplast] + 0.00411388 prot_G00503 [chloroplast] + 0.00354605 prot_G00579 [chloroplast] + 0.00334461 prot_G00816 [chloroplast] + 0.00721216 prot_G01079 [chloroplast] + 0.0106338 prot_G01365 [chloroplast] + 0.0118793 prot_G01575 [chloroplast] + 0.0162694 prot_G01576 [chloroplast] + 0.0033811 prot_G01684 [chloroplast] + 0.014829 prot_G01779 [chloroplast] + 0.0144323 prot_P56761 [chloroplast] + 0.00342562 prot_P56779 [chloroplast] + 0.00150243 prot_P56781 [chloroplast] + 0.0025454 prot_P56782 [chloroplast] + 0.00239724 prot_P56790 [chloroplast] + 0.00163125 prot_P60129 [chloroplast] + 0.00139477 prot_P61839 [chloroplast] + 0.00161446 prot_P62095 [chloroplast] + 0.00152104 prot_P62100 [chloroplast] + 0.00138054 prot_P62109 [chloroplast] + 0.00172321 prot_P62113 [chloroplast] => O2, oxygen [chloroplast] + 4 H+, proton [thylakoidLumen] + 2 Plastoquinol-9 [chloroplast] | several | 1.10.3.9 | ATTanz_1_CG10110 and ATTanz_1_CG10430 and ATTanz_1_CG10730 and ATTanz_1_CG11570 and ATTanz_1_1G15490 and ATTanz_1_1G42390 and ATTanz_1_1G59910 and ATTanz_1_1G70640 and ATTanz_1_2G14190 and ATTanz_1_2G29960 and ATTanz_1_3G30260 and ATTanz_1_4G28350 and ATTanz_1_5G66040 and AtCg00070 and AtCg00080 and AtCg00220 and AtCg00270 and AtCg00300 and AtCg00550 and AtCg00560 and AtCg00570 and AtCg00580 and AtCg00690 and AtCg00700 | -
photosystem II | 2 H2O, water [chloroplast] + 4 H+, proton [chloroplast] + 4 Photon [chloroplast] + 2 Plastoquinone-9 [chloroplast] + 0.00847227 prot_G00024 [chloroplast] + 0.00585607 prot_G00137 [chloroplast] + 0.00852701 prot_G00232 [chloroplast] + 0.0043989 prot_G00284 [chloroplast] + 0.00411388 prot_G00503 [chloroplast] + 0.00354605 prot_G00579 [chloroplast] + 0.00334461 prot_G00816 [chloroplast] + 0.00721216 prot_G01079 [chloroplast] + 0.0106338 prot_G01365 [chloroplast] + 0.0162694 prot_G01576 [chloroplast] + 0.0266649 prot_G01619 [chloroplast] + 0.0033811 prot_G01684 [chloroplast] + 0.0118793 prot_G01726 [chloroplast] + 0.0144323 prot_P56761 [chloroplast] + 0.00342562 prot_P56779 [chloroplast] + 0.00150243 prot_P56781 [chloroplast] + 0.0025454 prot_P56782 [chloroplast] + 0.00239724 prot_P56790 [chloroplast] + 0.00163125 prot_P60129 [chloroplast] + 0.00139477 prot_P61839 [chloroplast] + 0.00161446 prot_P62095 [chloroplast] + 0.00152104 prot_P62100 [chloroplast] + 0.00138054 prot_P62109 [chloroplast] + 0.00172321 prot_P62113 [chloroplast] => O2, oxygen [chloroplast] + 4 H+, proton [thylakoidLumen] + 2 Plastoquinol-9 [chloroplast] | several | 1.10.3.9 | ATTanz_1_CG10040 and ATTanz_1_CG10500 and ATTanz_1_CG10730 and ATTanz_1_CG11570 and ATTanz_1_1G15490 and ATTanz_1_1G42390 and ATTanz_1_1G59910 and ATTanz_1_1G70640 and ATTanz_1_2G14190 and ATTanz_1_2G29960 and ATTanz_1_3G30260 and ATTanz_1_4G28350 and ATTanz_1_5G66040 and AtCg00070 and AtCg00080 and AtCg00220 and AtCg00270 and AtCg00300 and AtCg00550 and AtCg00560 and AtCg00570 and AtCg00580 and AtCg00690 and AtCg00700 | -
photosystem II | 2 H2O, water [chloroplast] + 4 H+, proton [chloroplast] + 4 Photon [chloroplast] + 2 Plastoquinone-9 [chloroplast] + 0.00847227 prot_G00024 [chloroplast] + 0.00585607 prot_G00137 [chloroplast] + 0.00852701 prot_G00232 [chloroplast] + 0.0043989 prot_G00284 [chloroplast] + 0.00411388 prot_G00503 [chloroplast] + 0.00354605 prot_G00579 [chloroplast] + 0.00334461 prot_G00816 [chloroplast] + 0.00721216 prot_G01079 [chloroplast] + 0.0106338 prot_G01365 [chloroplast] + 0.0170967 prot_G01601 [chloroplast] + 0.0033811 prot_G01722 [chloroplast] + 0.0118793 prot_G01761 [chloroplast] + 0.014829 prot_G01779 [chloroplast] + 0.0144323 prot_P56761 [chloroplast] + 0.00342562 prot_P56779 [chloroplast] + 0.00150243 prot_P56781 [chloroplast] + 0.0025454 prot_P56782 [chloroplast] + 0.00239724 prot_P56790 [chloroplast] + 0.00163125 prot_P60129 [chloroplast] + 0.00139477 prot_P61839 [chloroplast] + 0.00161446 prot_P62095 [chloroplast] + 0.00152104 prot_P62100 [chloroplast] + 0.00138054 prot_P62109 [chloroplast] + 0.00172321 prot_P62113 [chloroplast] => O2, oxygen [chloroplast] + 4 H+, proton [thylakoidLumen] + 2 Plastoquinol-9 [chloroplast] | several | 1.10.3.9 | ATTanz_1_CG10430 and ATTanz_1_CG11030 and ATTanz_1_CG11460 and ATTanz_1_CG12230 and ATTanz_1_1G15490 and ATTanz_1_1G42390 and ATTanz_1_1G59910 and ATTanz_1_1G70640 and ATTanz_1_2G14190 and ATTanz_1_2G29960 and ATTanz_1_3G30260 and ATTanz_1_4G28350 and ATTanz_1_5G66040 and AtCg00070 and AtCg00080 and AtCg00220 and AtCg00270 and AtCg00300 and AtCg00550 and AtCg00560 and AtCg00570 and AtCg00580 and AtCg00690 and AtCg00700 | -
photosystem II | 2 H2O, water [chloroplast] + 4 H+, proton [chloroplast] + 4 Photon [chloroplast] + 2 Plastoquinone-9 [chloroplast] + 0.00847227 prot_G00024 [chloroplast] + 0.00585607 prot_G00137 [chloroplast] + 0.00852701 prot_G00232 [chloroplast] + 0.0043989 prot_G00284 [chloroplast] + 0.00411388 prot_G00503 [chloroplast] + 0.00354605 prot_G00579 [chloroplast] + 0.00334461 prot_G00816 [chloroplast] + 0.00721216 prot_G01079 [chloroplast] + 0.0106338 prot_G01365 [chloroplast] + 0.0033811 prot_G01568 [chloroplast] + 0.0106965 prot_G01588 [chloroplast] + 0.0170967 prot_G01601 [chloroplast] + 0.0266649 prot_G01619 [chloroplast] + 0.0144323 prot_P56761 [chloroplast] + 0.00342562 prot_P56779 [chloroplast] + 0.00150243 prot_P56781 [chloroplast] + 0.0025454 prot_P56782 [chloroplast] + 0.00239724 prot_P56790 [chloroplast] + 0.00163125 prot_P60129 [chloroplast] + 0.00139477 prot_P61839 [chloroplast] + 0.00161446 prot_P62095 [chloroplast] + 0.00152104 prot_P62100 [chloroplast] + 0.00138054 prot_P62109 [chloroplast] + 0.00172321 prot_P62113 [chloroplast] => O2, oxygen [chloroplast] + 4 H+, proton [thylakoidLumen] + 2 Plastoquinol-9 [chloroplast] | several | 1.10.3.9 | ATTanz_1_CG10360 and ATTanz_1_CG10500 and ATTanz_1_CG10940 and ATTanz_1_CG11030 and ATTanz_1_1G15490 and ATTanz_1_1G42390 and ATTanz_1_1G59910 and ATTanz_1_1G70640 and ATTanz_1_2G14190 and ATTanz_1_2G29960 and ATTanz_1_3G30260 and ATTanz_1_4G28350 and ATTanz_1_5G66040 and AtCg00070 and AtCg00080 and AtCg00220 and AtCg00270 and AtCg00300 and AtCg00550 and AtCg00560 and AtCg00570 and AtCg00580 and AtCg00690 and AtCg00700 | -
photosystem II | 2 H2O, water [chloroplast] + 4 H+, proton [chloroplast] + 4 Photon [chloroplast] + 2 Plastoquinone-9 [chloroplast] + 0.00847227 prot_G00024 [chloroplast] + 0.00585607 prot_G00137 [chloroplast] + 0.00852701 prot_G00232 [chloroplast] + 0.0043989 prot_G00284 [chloroplast] + 0.00411388 prot_G00503 [chloroplast] + 0.00354605 prot_G00579 [chloroplast] + 0.00334461 prot_G00816 [chloroplast] + 0.00721216 prot_G01079 [chloroplast] + 0.0106338 prot_G01365 [chloroplast] + 0.0106965 prot_G01588 [chloroplast] + 0.0266649 prot_G01619 [chloroplast] + 0.0033811 prot_G01636 [chloroplast] + 0.0170967 prot_G01639 [chloroplast] + 0.0144323 prot_P56761 [chloroplast] + 0.00342562 prot_P56779 [chloroplast] + 0.00150243 prot_P56781 [chloroplast] + 0.0025454 prot_P56782 [chloroplast] + 0.00239724 prot_P56790 [chloroplast] + 0.00163125 prot_P60129 [chloroplast] + 0.00139477 prot_P61839 [chloroplast] + 0.00161446 prot_P62095 [chloroplast] + 0.00152104 prot_P62100 [chloroplast] + 0.00138054 prot_P62109 [chloroplast] + 0.00172321 prot_P62113 [chloroplast] => O2, oxygen [chloroplast] + 4 H+, proton [thylakoidLumen] + 2 Plastoquinol-9 [chloroplast] | several | 1.10.3.9 | ATTanz_1_CG10360 and ATTanz_1_CG10500 and ATTanz_1_CG10930 and ATTanz_1_CG11040 and ATTanz_1_1G15490 and ATTanz_1_1G42390 and ATTanz_1_1G59910 and ATTanz_1_1G70640 and ATTanz_1_2G14190 and ATTanz_1_2G29960 and ATTanz_1_3G30260 and ATTanz_1_4G28350 and ATTanz_1_5G66040 and AtCg00070 and AtCg00080 and AtCg00220 and AtCg00270 and AtCg00300 and AtCg00550 and AtCg00560 and AtCg00570 and AtCg00580 and AtCg00690 and AtCg00700 | -
photosystem II | 2 H2O, water [chloroplast] + 4 H+, proton [chloroplast] + 4 Photon [chloroplast] + 2 Plastoquinone-9 [chloroplast] + 0.00847227 prot_G00024 [chloroplast] + 0.00585607 prot_G00137 [chloroplast] + 0.00852701 prot_G00232 [chloroplast] + 0.0043989 prot_G00284 [chloroplast] + 0.00411388 prot_G00503 [chloroplast] + 0.00354605 prot_G00579 [chloroplast] + 0.00334461 prot_G00816 [chloroplast] + 0.00721216 prot_G01079 [chloroplast] + 0.0106338 prot_G01365 [chloroplast] + 0.0162694 prot_G01576 [chloroplast] + 0.0118793 prot_G01589 [chloroplast] + 0.0033811 prot_G01664 [chloroplast] + 0.0266649 prot_G01698 [chloroplast] + 0.0144323 prot_P56761 [chloroplast] + 0.00342562 prot_P56779 [chloroplast] + 0.00150243 prot_P56781 [chloroplast] + 0.0025454 prot_P56782 [chloroplast] + 0.00239724 prot_P56790 [chloroplast] + 0.00163125 prot_P60129 [chloroplast] + 0.00139477 prot_P61839 [chloroplast] + 0.00161446 prot_P62095 [chloroplast] + 0.00152104 prot_P62100 [chloroplast] + 0.00138054 prot_P62109 [chloroplast] + 0.00172321 prot_P62113 [chloroplast] => O2, oxygen [chloroplast] + 4 H+, proton [thylakoidLumen] + 2 Plastoquinol-9 [chloroplast] | several | 1.10.3.9 | ATTanz_1_CG10300 and ATTanz_1_CG10540 and ATTanz_1_CG10730 and ATTanz_1_CG11260 and ATTanz_1_1G15490 and ATTanz_1_1G42390 and ATTanz_1_1G59910 and ATTanz_1_1G70640 and ATTanz_1_2G14190 and ATTanz_1_2G29960 and ATTanz_1_3G30260 and ATTanz_1_4G28350 and ATTanz_1_5G66040 and AtCg00070 and AtCg00080 and AtCg00220 and AtCg00270 and AtCg00300 and AtCg00550 and AtCg00560 and AtCg00570 and AtCg00580 and AtCg00690 and AtCg00700 | -
photosystem II | 2 H2O, water [chloroplast] + 4 H+, proton [chloroplast] + 4 Photon [chloroplast] + 2 Plastoquinone-9 [chloroplast] + 0.00847227 prot_G00024 [chloroplast] + 0.00585607 prot_G00137 [chloroplast] + 0.00852701 prot_G00232 [chloroplast] + 0.0043989 prot_G00284 [chloroplast] + 0.00411388 prot_G00503 [chloroplast] + 0.00354605 prot_G00579 [chloroplast] + 0.00334461 prot_G00816 [chloroplast] + 0.00721216 prot_G01079 [chloroplast] + 0.0106338 prot_G01365 [chloroplast] + 0.0118793 prot_G01575 [chloroplast] + 0.0033811 prot_G01636 [chloroplast] + 0.0170967 prot_G01673 [chloroplast] + 0.014829 prot_G01779 [chloroplast] + 0.0144323 prot_P56761 [chloroplast] + 0.00342562 prot_P56779 [chloroplast] + 0.00150243 prot_P56781 [chloroplast] + 0.0025454 prot_P56782 [chloroplast] + 0.00239724 prot_P56790 [chloroplast] + 0.00163125 prot_P60129 [chloroplast] + 0.00139477 prot_P61839 [chloroplast] + 0.00161446 prot_P62095 [chloroplast] + 0.00152104 prot_P62100 [chloroplast] + 0.00138054 prot_P62109 [chloroplast] + 0.00172321 prot_P62113 [chloroplast] => O2, oxygen [chloroplast] + 4 H+, proton [thylakoidLumen] + 2 Plastoquinol-9 [chloroplast] | several | 1.10.3.9 | ATTanz_1_CG10110 and ATTanz_1_CG10430 and ATTanz_1_CG11040 and ATTanz_1_CG11250 and ATTanz_1_1G15490 and ATTanz_1_1G42390 and ATTanz_1_1G59910 and ATTanz_1_1G70640 and ATTanz_1_2G14190 and ATTanz_1_2G29960 and ATTanz_1_3G30260 and ATTanz_1_4G28350 and ATTanz_1_5G66040 and AtCg00070 and AtCg00080 and AtCg00220 and AtCg00270 and AtCg00300 and AtCg00550 and AtCg00560 and AtCg00570 and AtCg00580 and AtCg00690 and AtCg00700 | -
photosystem II | 2 H2O, water [chloroplast] + 4 H+, proton [chloroplast] + 4 Photon [chloroplast] + 2 Plastoquinone-9 [chloroplast] + 0.00847227 prot_G00024 [chloroplast] + 0.00585607 prot_G00137 [chloroplast] + 0.00852701 prot_G00232 [chloroplast] + 0.0043989 prot_G00284 [chloroplast] + 0.00411388 prot_G00503 [chloroplast] + 0.00354605 prot_G00579 [chloroplast] + 0.00334461 prot_G00816 [chloroplast] + 0.00721216 prot_G01079 [chloroplast] + 0.0106338 prot_G01365 [chloroplast] + 0.0118793 prot_G01575 [chloroplast] + 0.0170967 prot_G01601 [chloroplast] + 0.0033811 prot_G01664 [chloroplast] + 0.014829 prot_G01779 [chloroplast] + 0.0144323 prot_P56761 [chloroplast] + 0.00342562 prot_P56779 [chloroplast] + 0.00150243 prot_P56781 [chloroplast] + 0.0025454 prot_P56782 [chloroplast] + 0.00239724 prot_P56790 [chloroplast] + 0.00163125 prot_P60129 [chloroplast] + 0.00139477 prot_P61839 [chloroplast] + 0.00161446 prot_P62095 [chloroplast] + 0.00152104 prot_P62100 [chloroplast] + 0.00138054 prot_P62109 [chloroplast] + 0.00172321 prot_P62113 [chloroplast] => O2, oxygen [chloroplast] + 4 H+, proton [thylakoidLumen] + 2 Plastoquinol-9 [chloroplast] | several | 1.10.3.9 | ATTanz_1_CG10110 and ATTanz_1_CG10430 and ATTanz_1_CG11030 and ATTanz_1_CG11260 and ATTanz_1_1G15490 and ATTanz_1_1G42390 and ATTanz_1_1G59910 and ATTanz_1_1G70640 and ATTanz_1_2G14190 and ATTanz_1_2G29960 and ATTanz_1_3G30260 and ATTanz_1_4G28350 and ATTanz_1_5G66040 and AtCg00070 and AtCg00080 and AtCg00220 and AtCg00270 and AtCg00300 and AtCg00550 and AtCg00560 and AtCg00570 and AtCg00580 and AtCg00690 and AtCg00700 | -
photosystem II | 2 H2O, water [chloroplast] + 4 H+, proton [chloroplast] + 4 Photon [chloroplast] + 2 Plastoquinone-9 [chloroplast] + 0.00847227 prot_G00024 [chloroplast] + 0.00585607 prot_G00137 [chloroplast] + 0.00852701 prot_G00232 [chloroplast] + 0.0043989 prot_G00284 [chloroplast] + 0.00411388 prot_G00503 [chloroplast] + 0.00354605 prot_G00579 [chloroplast] + 0.00334461 prot_G00816 [chloroplast] + 0.00721216 prot_G01079 [chloroplast] + 0.0106338 prot_G01365 [chloroplast] + 0.0033811 prot_G01568 [chloroplast] + 0.0118793 prot_G01575 [chloroplast] + 0.0167511 prot_G01767 [chloroplast] + 0.014829 prot_G01779 [chloroplast] + 0.0144323 prot_P56761 [chloroplast] + 0.00342562 prot_P56779 [chloroplast] + 0.00150243 prot_P56781 [chloroplast] + 0.0025454 prot_P56782 [chloroplast] + 0.00239724 prot_P56790 [chloroplast] + 0.00163125 prot_P60129 [chloroplast] + 0.00139477 prot_P61839 [chloroplast] + 0.00161446 prot_P62095 [chloroplast] + 0.00152104 prot_P62100 [chloroplast] + 0.00138054 prot_P62109 [chloroplast] + 0.00172321 prot_P62113 [chloroplast] => O2, oxygen [chloroplast] + 4 H+, proton [thylakoidLumen] + 2 Plastoquinol-9 [chloroplast] | several | 1.10.3.9 | ATTanz_1_CG10110 and ATTanz_1_CG10430 and ATTanz_1_CG10940 and ATTanz_1_CG11350 and ATTanz_1_1G15490 and ATTanz_1_1G42390 and ATTanz_1_1G59910 and ATTanz_1_1G70640 and ATTanz_1_2G14190 and ATTanz_1_2G29960 and ATTanz_1_3G30260 and ATTanz_1_4G28350 and ATTanz_1_5G66040 and AtCg00070 and AtCg00080 and AtCg00220 and AtCg00270 and AtCg00300 and AtCg00550 and AtCg00560 and AtCg00570 and AtCg00580 and AtCg00690 and AtCg00700 | -
photosystem II | 2 H2O, water [chloroplast] + 4 H+, proton [chloroplast] + 4 Photon [chloroplast] + 2 Plastoquinone-9 [chloroplast] + 0.00847227 prot_G00024 [chloroplast] + 0.00585607 prot_G00137 [chloroplast] + 0.00852701 prot_G00232 [chloroplast] + 0.0043989 prot_G00284 [chloroplast] + 0.00411388 prot_G00503 [chloroplast] + 0.00354605 prot_G00579 [chloroplast] + 0.00334461 prot_G00816 [chloroplast] + 0.00721216 prot_G01079 [chloroplast] + 0.0106338 prot_G01365 [chloroplast] + 0.0118793 prot_G01575 [chloroplast] + 0.0170967 prot_G01639 [chloroplast] + 0.0033811 prot_G01765 [chloroplast] + 0.014829 prot_G01779 [chloroplast] + 0.0144323 prot_P56761 [chloroplast] + 0.00342562 prot_P56779 [chloroplast] + 0.00150243 prot_P56781 [chloroplast] + 0.0025454 prot_P56782 [chloroplast] + 0.00239724 prot_P56790 [chloroplast] + 0.00163125 prot_P60129 [chloroplast] + 0.00139477 prot_P61839 [chloroplast] + 0.00161446 prot_P62095 [chloroplast] + 0.00152104 prot_P62100 [chloroplast] + 0.00138054 prot_P62109 [chloroplast] + 0.00172321 prot_P62113 [chloroplast] => O2, oxygen [chloroplast] + 4 H+, proton [thylakoidLumen] + 2 Plastoquinol-9 [chloroplast] | several | 1.10.3.9 | ATTanz_1_CG10110 and ATTanz_1_CG10430 and ATTanz_1_CG10930 and ATTanz_1_CG11360 and ATTanz_1_1G15490 and ATTanz_1_1G42390 and ATTanz_1_1G59910 and ATTanz_1_1G70640 and ATTanz_1_2G14190 and ATTanz_1_2G29960 and ATTanz_1_3G30260 and ATTanz_1_4G28350 and ATTanz_1_5G66040 and AtCg00070 and AtCg00080 and AtCg00220 and AtCg00270 and AtCg00300 and AtCg00550 and AtCg00560 and AtCg00570 and AtCg00580 and AtCg00690 and AtCg00700 | -
photosystem II | 2 H2O, water [chloroplast] + 4 H+, proton [chloroplast] + 4 Photon [chloroplast] + 2 Plastoquinone-9 [chloroplast] + 0.00847227 prot_G00024 [chloroplast] + 0.00585607 prot_G00137 [chloroplast] + 0.00852701 prot_G00232 [chloroplast] + 0.0043989 prot_G00284 [chloroplast] + 0.00411388 prot_G00503 [chloroplast] + 0.00354605 prot_G00579 [chloroplast] + 0.00334461 prot_G00816 [chloroplast] + 0.00721216 prot_G01079 [chloroplast] + 0.0106338 prot_G01365 [chloroplast] + 0.0266649 prot_G01619 [chloroplast] + 0.0033811 prot_G01636 [chloroplast] + 0.0170967 prot_G01673 [chloroplast] + 0.0118793 prot_G01726 [chloroplast] + 0.0144323 prot_P56761 [chloroplast] + 0.00342562 prot_P56779 [chloroplast] + 0.00150243 prot_P56781 [chloroplast] + 0.0025454 prot_P56782 [chloroplast] + 0.00239724 prot_P56790 [chloroplast] + 0.00163125 prot_P60129 [chloroplast] + 0.00139477 prot_P61839 [chloroplast] + 0.00161446 prot_P62095 [chloroplast] + 0.00152104 prot_P62100 [chloroplast] + 0.00138054 prot_P62109 [chloroplast] + 0.00172321 prot_P62113 [chloroplast] => O2, oxygen [chloroplast] + 4 H+, proton [thylakoidLumen] + 2 Plastoquinol-9 [chloroplast] | several | 1.10.3.9 | ATTanz_1_CG10040 and ATTanz_1_CG10500 and ATTanz_1_CG11040 and ATTanz_1_CG11250 and ATTanz_1_1G15490 and ATTanz_1_1G42390 and ATTanz_1_1G59910 and ATTanz_1_1G70640 and ATTanz_1_2G14190 and ATTanz_1_2G29960 and ATTanz_1_3G30260 and ATTanz_1_4G28350 and ATTanz_1_5G66040 and AtCg00070 and AtCg00080 and AtCg00220 and AtCg00270 and AtCg00300 and AtCg00550 and AtCg00560 and AtCg00570 and AtCg00580 and AtCg00690 and AtCg00700 | -

Subsystem: Lightreactions